One subsystem of Alcanivorax-pacificus (paromita98/RECONSTRUCTION-OF-GENOME-SCALE-METABOLIC-MODEL), a genome-scale metabolic model of Isoalcanivorax pacificus: 6 reactions and 2 genes.

1. Pyridoxamine-5'-phosphate:oxygen oxidoreductase (deaminating), EC 1.4.3.5
   H2O + O2 + Pyridoxamine phosphate -> NH3 + H2O2 + Pyridoxal phosphate  (cytosol)
   KEGG R00277; MetaNetX MNXR103355

2. pyridoxine 5'-phosphate oxidase (anaerboic, EC 1.4.3.5
   NAD + Pyridoxine phosphate <-> H+ + NADH + Pyridoxal phosphate  (cytosol)

3. Pyridoxine 5-phosphate:oxygen oxidoreductase (deaminating), EC 1.4.3.5
   O2 + Pyridoxine phosphate -> H2O2 + Pyridoxal phosphate  (cytosol)
   KEGG R00278; MetaNetX MNXR102438

4. Pyridoxamine:oxygen oxidoreductase (deaminating), EC 1.4.3.5
   H2O + O2 + PM -> NH3 + H2O2 + Pyridoxal  (cytosol)
   KEGG R01710; MetaNetX MNXR103367

5. Pyridoxine:oxygen oxidoreductase (deaminating), EC 1.1.3.12
   O2 + Pyridoxol -> H2O2 + Pyridoxal  (cytosol)
   Genes: NZ_CP004387_1_2574997_2573390 or NZ_CP004387_1_913642_912062
   KEGG R01711; MetaNetX MNXR103363

6. ATP:4-amino-2-methyl-5-phosphomethylpyrimidine phosphotransferase, EC 2.7.4.7
   H+ + ATP + 4-Amino-5-phosphomethyl-2-methylpyrimidine <-> ADP + 4-Amino-2-methyl-5-diphosphomethylpyrimidine  (cytosol)
   KEGG R04509; MetaNetX MNXR103045

Subsystem: 4-amino-2-methyl-5-diphosphomethylpyrimidine biosynthesis II